Pathway: Biosynthesis of cofactors - Ferriphaselus amnicola
KEGG pathway fam01240
Organism: Ferriphaselus amnicola (Prokaryotes > Bacteria > Betaproteobacteria > Ferriphaselus)
Projected from a reference pathway through KEGG orthologs, so not all of it need apply to this organism.
Only part of this genome's gene assignments is listed here.
Class: Pathway map

Pyrimidine ribonucleotide biosynthesis, UMP => UDP/UTP,CDP/CTP (module M00052, complete in this genome):
(1) UMP <=> UDP. ATP + UMP <=> ADP + UDP (R00158, EC 2.7.4.22). Catalysed by uridylate kinase: OYT1_ch0360.
(2) UDP <=> UTP. ATP + UDP <=> ADP + UTP (R00156, EC 2.7.4.6). Catalysed by nucleoside-diphosphate kinase: OYT1_ch0808.
(3) UTP => CTP. ATP + UTP + Ammonia <=> ADP + Orthophosphate + CTP (R00571, EC 6.3.4.2). Catalysed by CTP synthase: OYT1_ch1526. Alternatively: ATP + UTP + L-Glutamine + H2O <=> ADP + Orthophosphate + CTP + L-Glutamate (R00573, EC 6.3.4.2). Catalysed by CTP synthase: OYT1_ch1526.
(4) CTP <=> CDP. ATP + CDP <=> ADP + CTP (R00570, EC 2.7.4.6). Catalysed by nucleoside-diphosphate kinase: OYT1_ch0808.

Adenine ribonucleotide biosynthesis, IMP => ADP,ATP (module M00049, complete in this genome):
(1) IMP => N6-(1,2-Dicarboxyethyl)-AMP. GTP + IMP + L-Aspartate <=> GDP + Orthophosphate + N6-(1,2-Dicarboxyethyl)-AMP (R01135, EC 6.3.4.4). Catalysed by adenylosuccinate synthase: OYT1_ch0792.
(2) N6-(1,2-Dicarboxyethyl)-AMP => AMP. N6-(1,2-Dicarboxyethyl)-AMP <=> Fumarate + AMP (R01083, EC 4.3.2.2). Catalysed by adenylosuccinate lyase: OYT1_ch2383.
(3) AMP => ADP. ATP + AMP <=> 2 ADP (R00127, EC 2.7.4.3). Catalysed by adenylate kinase: OYT1_ch0798.
(4) ADP => ATP. ATP + NDP <=> ADP + Nucleoside triphosphate (R00331, EC 2.7.4.6). Catalysed by nucleoside-diphosphate kinase: OYT1_ch0808.

Biotin biosynthesis, pimeloyl-ACP/CoA => biotin (module M00123, complete in this genome):
(1) Pimeloyl-[acyl-carrier protein] => 8-Amino-7-oxononanoate. Pimeloyl-[acyl-carrier protein] + L-Alanine <=> 8-Amino-7-oxononanoate + Acyl-carrier protein + CO2 (R10124, EC 2.3.1.47). Catalysed by 8-amino-7-oxononanoate synthase: OYT1_ch0042.
(2) New starting compound: Pimeloyl-CoA => 8-Amino-7-oxononanoate. Pimeloyl-CoA + L-Alanine <=> 8-Amino-7-oxononanoate + CoA + CO2 (R03210, EC 2.3.1.47). Catalysed by 8-amino-7-oxononanoate synthase: OYT1_ch0042.
(3) 8-Amino-7-oxononanoate => 7,8-Diaminononanoate. S-Adenosyl-L-methionine + 8-Amino-7-oxononanoate <=> S-Adenosyl-4-methylthio-2-oxobutanoate + 7,8-Diaminononanoate (R03231, EC 2.6.1.62). Catalysed by adenosylmethionine---8-amino-7-oxononanoate aminotransferase: OYT1_ch2323.
(4) 7,8-Diaminononanoate => Dethiobiotin. Reaction R03182.
(5) Dethiobiotin => Biotin. Dethiobiotin + Sulfur donor + 2 S-Adenosyl-L-methionine + 2 e- + 2 H+ <=> Biotin + 2 L-Methionine + 2 5'-Deoxyadenosine (R01078, EC 2.8.1.6). Catalysed by biotin synthase: OYT1_ch0043.

Coenzyme A biosynthesis, pantothenate => CoA (module M00120, complete in this genome):
(1) Pantothenate => D-4'-Phosphopantothenate. Reaction R03018.
(2) D-4'-Phosphopantothenate => (R)-4'-Phosphopantothenoyl-L-cysteine. CTP + D-4'-Phosphopantothenate + L-Cysteine <=> CMP + Diphosphate + (R)-4'-Phosphopantothenoyl-L-cysteine (R04231, EC 6.3.2.5). Catalysed by phosphopantothenoylcysteine decarboxylase / phosphopantothenate---cysteine ligase: OYT1_ch0861.
(3) (R)-4'-Phosphopantothenoyl-L-cysteine => Pantetheine 4'-phosphate. (R)-4'-Phosphopantothenoyl-L-cysteine <=> Pantetheine 4'-phosphate + CO2 (R03269, EC 4.1.1.36). Catalysed by phosphopantothenoylcysteine decarboxylase / phosphopantothenate---cysteine ligase: OYT1_ch0861.
(4) Pantetheine 4'-phosphate => Dephospho-CoA. ATP + Pantetheine 4'-phosphate <=> Diphosphate + Dephospho-CoA (R03035, EC 2.7.7.3). Catalysed by pantetheine-phosphate adenylyltransferase: OYT1_ch0596.
(5) Dephospho-CoA => CoA. Reaction R00130.

Lipoic acid biosynthesis, plants and bacteria, octanoyl-ACP => dihydrolipoyl-E2/H (module M00881, complete in this genome):
(1) Octanoyl-[acp] => [Lipoyl-carrier protein E2]-N6-octanoyl-L-lysine. Octanoyl-[acp] + Lipoyl-carrier protein E2 <=> [Lipoyl-carrier protein E2]-N6-octanoyl-L-lysine + Acyl-carrier protein (R12427, EC 2.3.1.181). Catalysed by lipoyl(octanoyl) transferase: OYT1_ch0284.
(2) [Lipoyl-carrier protein E2]-N6-octanoyl-L-lysine => Enzyme N6-(dihydrolipoyl)lysine. Reaction R12423.
(3) From the substrate of step 1: Octanoyl-[acp] => [Glycine cleavage system H]-N6-octanoyl-L-lysine. Octanoyl-[acp] + Glycine cleavage system H <=> [Glycine cleavage system H]-N6-octanoyl-L-lysine + Acyl-carrier protein (R12428, EC 2.3.1.181). Catalysed by lipoyl(octanoyl) transferase: OYT1_ch0284.
(4) [Glycine cleavage system H]-N6-octanoyl-L-lysine => Dihydrolipoylprotein. Reaction R12424.

De novo pyrimidine biosynthesis, glutamine (+ PRPP) => UMP (module M00051, partly present):
(1) L-Glutamine => Carbamoyl phosphate. 2 ATP + L-Glutamine + HCO3- + H2O <=> 2 ADP + Orthophosphate + L-Glutamate + Carbamoyl phosphate (R00575, EC 6.3.5.5). Catalysed by carbamoyl-phosphate synthase large subunit: OYT1_ch1757; carbamoyl-phosphate synthase small subunit: OYT1_ch1758.
(2) Carbamoyl phosphate => N-Carbamoyl-L-aspartate. Carbamoyl phosphate + L-Aspartate <=> Orthophosphate + N-Carbamoyl-L-aspartate (R01397, EC 2.1.3.2). Catalysed by aspartate carbamoyltransferase catalytic subunit: OYT1_ch0200.
(3) N-Carbamoyl-L-aspartate => (S)-Dihydroorotate. (S)-Dihydroorotate + H2O <=> N-Carbamoyl-L-aspartate (R01993, EC 3.5.2.3). Catalysed by dihydroorotase: OYT1_ch0201, OYT1_ch2561.
(4) (S)-Dihydroorotate => Orotate. (S)-Dihydroorotate + Quinone <=> Orotate + Hydroquinone (R01868, EC 1.3.5.2). Catalysed by dihydroorotate dehydrogenase: OYT1_ch2567.
(5) Orotate + 5-Phospho-alpha-D-ribose 1-diphosphate => Orotidine 5'-phosphate. Orotidine 5'-phosphate + Diphosphate <=> Orotate + 5-Phospho-alpha-D-ribose 1-diphosphate (R01870, EC 2.4.2.10). Catalysed by orotate phosphoribosyltransferase: OYT1_ch2749.
(6) Orotidine 5'-phosphate => UMP. Orotidine 5'-phosphate <=> UMP + CO2 (R00965, EC 4.1.1.23). Catalysed by orotidine-5'-phosphate decarboxylase: OYT1_ch0407.

Further reactions:
* Cobyrinate => Cob(II)yrinate a,c diamide. Cobyrinate + 2 L-Glutamine + 2 ATP + 2 H2O <=> Cob(II)yrinate a,c diamide + 2 L-Glutamate + 2 ADP + 2 Orthophosphate (R05815, EC 6.3.5.11). Catalysed by cobyrinic acid a,c-diamide synthase: OYT1_ch1293.
* Hydrogenobyrinate => Hydrogenobyrinate a,c diamide. Hydrogenobyrinate + 2 L-Glutamine + 2 ATP + 2 H2O <=> Hydrogenobyrinate a,c diamide + 2 Orthophosphate + 2 L-Glutamate + 2 ADP (R05224, EC 6.3.5.9). Catalysed by cobyrinic acid a,c-diamide synthase: OYT1_ch1293.
* L-Glutamate => L-Glutamyl-tRNA(Glu). tRNA(Glu) + L-Glutamate + ATP <=> L-Glutamyl-tRNA(Glu) + Diphosphate + AMP (R05578, EC 6.1.1.17). Catalysed by glutamyl-tRNA synthetase: OYT1_ch2230.
* (S)-4-Amino-5-oxopentanoate => 5-Aminolevulinate. 5-Aminolevulinate <=> (S)-4-Amino-5-oxopentanoate (R02272, EC 5.4.3.8). Catalysed by glutamate-1-semialdehyde 2,1-aminomutase: OYT1_ch2582.
* 3-Ketoglutaryl-[acp] methyl ester => 3-Hydroxyglutaryl-[acp] methyl ester. 3-Ketoglutaryl-[acp] methyl ester + NADPH + H+ <=> 3-Hydroxyglutaryl-[acp] methyl ester + NADP+ (R10116, EC 1.1.1.100). Catalysed by 3-oxoacyl-[acyl-carrier protein] reductase: OYT1_ch1786.
* 3-Hydroxyglutaryl-[acp] methyl ester => Enoylglutaryl-[acp] methyl ester. 3-Hydroxyglutaryl-[acp] methyl ester <=> Enoylglutaryl-[acp] methyl ester + H2O (R10117, EC 4.2.1.59). Catalysed by 3-hydroxyacyl-[acyl-carrier-protein] dehydratase: OYT1_ch0351.
* 3-Ketopimeloyl-[acp] methyl ester => 3-Hydroxypimeloyl-[acp] methyl ester. 3-Ketopimeloyl-[acp] methyl ester + NADPH + H+ <=> 3-Hydroxypimeloyl-[acp] methyl ester + NADP+ (R10120, EC 1.1.1.100). Catalysed by 3-oxoacyl-[acyl-carrier protein] reductase: OYT1_ch1786.
* 3-Hydroxypimeloyl-[acp] methyl ester => Enoylpimeloyl-[acp] methyl ester. 3-Hydroxypimeloyl-[acp] methyl ester <=> Enoylpimeloyl-[acp] methyl ester + H2O (R10121, EC 4.2.1.59). Catalysed by 3-hydroxyacyl-[acyl-carrier-protein] dehydratase: OYT1_ch0351.
* Riboflavin => FMN. ATP + Riboflavin <=> ADP + FMN (R00549, EC 2.7.1.26). Catalysed by riboflavin kinase / FMN adenylyltransferase: OYT1_ch2717.
* FMN => FAD. ATP + FMN <=> Diphosphate + FAD (R00161, EC 2.7.7.2). Catalysed by riboflavin kinase / FMN adenylyltransferase: OYT1_ch2717.
* Thiamin monophosphate => Thiamin diphosphate. ATP + Thiamin monophosphate <=> ADP + Thiamin diphosphate (R00617, EC 2.7.4.16). Catalysed by thiamine-monophosphate kinase: OYT1_ch0736.
* Demethylmenaquinol => Menaquinol. Demethylmenaquinol + S-Adenosyl-L-methionine <=> Menaquinol + S-Adenosyl-L-homocysteine (R09736, EC 2.1.1.163). Catalysed by demethylmenaquinone methyltransferase / 2-methoxy-6-polyprenyl-1,4-benzoquinol methylase: OYT1_ch2628.
* 2-Methoxy-6-all-trans-polyprenyl-1,4-benzoquinol => 5-Methoxy-2-methyl-3-(all-trans-polyprenyl)benzene-1,4-diol. S-Adenosyl-L-methionine + 2-Methoxy-6-all-trans-polyprenyl-1,4-benzoquinol <=> S-Adenosyl-L-homocysteine + 5-Methoxy-2-methyl-3-(all-trans-polyprenyl)benzene-1,4-diol (R09737, EC 2.1.1.201). Catalysed by demethylmenaquinone methyltransferase / 2-methoxy-6-polyprenyl-1,4-benzoquinol methylase: OYT1_ch2628.
* 7,8-Dihydroneopterin => 6-(Hydroxymethyl)-7,8-dihydropterin. 7,8-Dihydroneopterin <=> Glycolaldehyde + 6-(Hydroxymethyl)-7,8-dihydropterin (R03504, EC 4.1.2.25). Catalysed by 7,8-dihydroneopterin aldolase/epimerase/oxygenase: OYT1_ch2682.
* Dihydropteroate => Dihydrofolate. ATP + Dihydropteroate + L-Glutamate <=> ADP + Orthophosphate + Dihydrofolate (R02237, EC 6.3.2.12, 6.3.2.17). Catalysed by dihydrofolate synthase / folylpolyglutamate synthase: OYT1_ch0775.
* D-Glucose 1-phosphate => UDP-glucose. UTP + D-Glucose 1-phosphate <=> Diphosphate + UDP-glucose (R00289, EC 2.7.7.9). Catalysed by UTP--glucose-1-phosphate uridylyltransferase: OYT1_ch1109.
* 2-Oxo-3-hydroxy-4-phosphobutanoate <=> O-Phospho-4-hydroxy-L-threonine. O-Phospho-4-hydroxy-L-threonine + 2-Oxoglutarate <=> 2-Oxo-3-hydroxy-4-phosphobutanoate + L-Glutamate (R05085, EC 2.6.1.52). Catalysed by phosphoserine aminotransferase: OYT1_ch1228.
* L-Aspartate => Iminoaspartate. L-Aspartate + Oxygen <=> Iminoaspartate + Hydrogen peroxide (R00481, EC 1.4.3.16). Catalysed by L-aspartate oxidase: OYT1_ch1980.
* L-Valine <=> 3-Methyl-2-oxobutanoic acid. L-Valine + 2-Oxoglutarate <=> 3-Methyl-2-oxobutanoic acid + L-Glutamate (R01214, EC 2.6.1.42). Catalysed by branched-chain amino acid aminotransferase: OYT1_ch1527.
* Tetrahydrofolate => 5,10-Methylenetetrahydrofolate. 5,10-Methylenetetrahydrofolate + Glycine + H2O <=> Tetrahydrofolate + L-Serine (R00945, EC 2.1.2.1). Catalysed by glycine hydroxymethyltransferase: OYT1_ch1689.
* Chorismate => 4-Amino-4-deoxychorismate. Chorismate + L-Glutamine <=> 4-Amino-4-deoxychorismate + L-Glutamate (R01716, EC 2.6.1.85). Catalysed by para-aminobenzoate synthetase component I: OYT1_ch2319.
* GTP => 7,8-Dihydroneopterin 3'-triphosphate. GTP + H2O <=> 7,8-Dihydroneopterin 3'-triphosphate + Formate (R00424, EC 3.5.4.16). Catalysed by GTP cyclohydrolase IB: OYT1_ch1501.
* 7,8-Dihydroneopterin 3'-triphosphate => 6-Pyruvoyltetrahydropterin. 7,8-Dihydroneopterin 3'-triphosphate <=> 6-Pyruvoyltetrahydropterin + Triphosphate (R04286, EC 4.2.3.12). Catalysed by 6-pyruvoyltetrahydropterin/6-carboxytetrahydropterin synthase: OYT1_ch0770.
* Tetrahydrofolate <=> THF-L-glutamate. ATP + Tetrahydrofolate + L-Glutamate <=> ADP + Orthophosphate + THF-L-glutamate (R00942, EC 6.3.2.17). Catalysed by dihydrofolate synthase / folylpolyglutamate synthase: OYT1_ch0775.
* Enzyme N6-(dihydrolipoyl)lysine <=> Enzyme N6-(lipoyl)lysine. Enzyme N6-(dihydrolipoyl)lysine + NAD+ <=> Enzyme N6-(lipoyl)lysine + NADH + H+ (R07618, EC 1.8.1.4). Catalysed by dihydrolipoyl dehydrogenase: OYT1_ch2426.
* L-Methionine => S-Adenosyl-L-methionine. Orthophosphate + Diphosphate + S-Adenosyl-L-methionine <=> ATP + L-Methionine + H2O (R00177, EC 2.5.1.6). Catalysed by S-adenosylmethionine synthetase: OYT1_ch2617.
* THF-polyglutamate <=> THF-polyglutamate. ATP + THF-polyglutamate(n) + L-Glutamate <=> ADP + Orthophosphate + THF-polyglutamate(n+1) (R04241, EC 6.3.2.17). Catalysed by dihydrofolate synthase / folylpolyglutamate synthase: OYT1_ch0775.

Modules complete in this genome:
* Adenine ribonucleotide biosynthesis, IMP => ADP,ATP (M00049)
* Pyrimidine ribonucleotide biosynthesis, UMP => UDP/UTP,CDP/CTP (M00052)
* Ubiquinone biosynthesis, prokaryotes, chorismate (+ polyprenyl-PP) => ubiquinol (M00117)
* Coenzyme A biosynthesis, pantothenate => CoA (M00120)
* Heme biosynthesis, plants and bacteria, glutamate => heme (M00121)
* Biotin biosynthesis, pimeloyl-ACP/CoA => biotin (M00123)
* Pimeloyl-ACP biosynthesis, BioC-BioH pathway, malonyl-ACP => pimeloyl-ACP (M00572)
* Lipoic acid biosynthesis, plants and bacteria, octanoyl-ACP => dihydrolipoyl-E2/H (M00881)
